Pathway: Biosynthesis of secondary metabolites - Rhodanobacter glycinis (part 2 of 2)
KEGG pathway rgl01110
Organism: Rhodanobacter glycinis (Prokaryotes > Bacteria > other Gammaproteobacteria > Rhodanobacter)
Genes are placed on KEGG's reference pathway by orthology. The organism may not use every step.
Only part of this genome's gene assignments is listed here.

[Further reactions]
- L-Arogenate <=> L-Phenylalanine. L-Arogenate <=> L-Phenylalanine + H2O + CO2 (R00691, EC 4.2.1.51). Catalysed by chorismate mutase / prephenate dehydratase: pheA.
- O-Acetyl-L-serine + Hydrogen sulfide <=> L-Cysteine. O-Acetyl-L-serine + Hydrogen sulfide <=> L-Cysteine + Acetate (R00897, EC 2.5.1.47). Catalysed by cysteine synthase: CS053_16560, cysK (CS053_17100).
- trans,trans-Farnesyl diphosphate <=> di-trans,poly-cis-Undecaprenyl diphosphate. trans,trans-Farnesyl diphosphate + 8 Isopentenyl diphosphate <=> di-trans,poly-cis-Undecaprenyl diphosphate + 8 Diphosphate (R06447, EC 2.5.1.31). Catalysed by undecaprenyl diphosphate synthase: uppS (CS053_13285).
- trans,trans-Farnesyl diphosphate <=> all-trans-Octaprenyl diphosphate. trans,trans-Farnesyl diphosphate + 5 Isopentenyl diphosphate <=> all-trans-Octaprenyl diphosphate + 5 Diphosphate (R09248, EC 2.5.1.90). Catalysed by octaprenyl-diphosphate synthase: CS053_16190.
- Acyl-carrier protein + Malonyl-CoA <=> Malonyl-[acyl-carrier protein]. Malonyl-CoA + Acyl-carrier protein <=> CoA + Malonyl-[acyl-carrier protein] (R01626, EC 2.3.1.39). Catalysed by [acyl-carrier-protein] S-malonyltransferase: fabD (CS053_09155).
- Acetyl-CoA <=> Malonyl-CoA. ATP + Acetyl-CoA + HCO3- <=> ADP + Orthophosphate + Malonyl-CoA (R00742, EC 6.4.1.2). Catalysed by acetyl-CoA carboxylase, biotin carboxylase subunit: accC (CS053_16925); acetyl-CoA carboxylase carboxyl transferase subunit alpha: CS053_13345; acetyl-CoA carboxylase carboxyl transferase subunit beta: CS053_12280; acetyl-CoA carboxylase biotin carboxyl carrier protein: CS053_16920.
- cis-beta-D-Glucosyl-2-hydroxycinnamate <=> cis-2-Hydroxycinnamate. cis-beta-D-Glucosyl-2-hydroxycinnamate + H2O <=> cis-2-Hydroxycinnamate + D-Glucose (R04998, EC 3.2.1.21). Catalysed by beta-glucosidase: CS053_17660; beta-glucosidase: CS053_01680.
- Malonyl-CoA <=> Dodecanoyl-[acyl-carrier protein]. Malonyl-CoA + Acetyl-CoA <=> Dodecanoyl-[acyl-carrier protein] (R11671). Catalysed by 3-oxoacyl-[acyl-carrier protein] reductase: CS053_01870, CS053_02670, CS053_06005, fabG (CS053_06385), fabG (CS053_09160), CS053_13985; [acyl-carrier-protein] S-malonyltransferase: fabD.
- Pyruvate <=> Phosphoenolpyruvate. ATP + Pyruvate + H2O <=> AMP + Phosphoenolpyruvate + Orthophosphate (R00199, EC 2.7.9.2). Catalysed by pyruvate, water dikinase: ppsA (CS053_10615).
- Pyruvate <=> Phosphoenolpyruvate. ATP + Pyruvate <=> ADP + Phosphoenolpyruvate (R00200, EC 2.7.1.40). Catalysed by pyruvate kinase: pyk (CS053_15590).
- Pyruvate <=> Acetyl-CoA. Pyruvate + CoA + NAD+ <=> Acetyl-CoA + CO2 + NADH + H+ (R00209, EC 1.2.1.104). Catalysed by pyruvate dehydrogenase E1 component: aceE (CS053_03115); dihydrolipoyl dehydrogenase: lpdA; pyruvate dehydrogenase E2 component (dihydrolipoyllysine-residue acetyltransferase): aceF (CS053_03235).
- Oxaloacetate <=> Phosphoenolpyruvate. GTP + Oxaloacetate <=> GDP + Phosphoenolpyruvate + CO2 (R00431, EC 4.1.1.32). Catalysed by phosphoenolpyruvate carboxykinase (GTP): CS053_03740.
- Oxaloacetate <=> Phosphoenolpyruvate. ITP + Oxaloacetate <=> IDP + Phosphoenolpyruvate + CO2 (R00726, EC 4.1.1.32). Catalysed by phosphoenolpyruvate carboxykinase (GTP): CS053_03740.
- L-Tyrosine <=> 3-(4-Hydroxyphenyl)pyruvate. L-Tyrosine + 2-Oxoglutarate <=> 3-(4-Hydroxyphenyl)pyruvate + L-Glutamate (R00734, EC 2.6.1.57, 2.6.1.9). Catalysed by histidinol-phosphate aminotransferase: hisC; aromatic-amino-acid transaminase: CS053_02365.
- Dimethylallyl diphosphate <=> tRNA containing 6-isopentenyladenosine. Dimethylallyl diphosphate + tRNA adenine <=> Diphosphate + tRNA containing 6-isopentenyladenosine (R01122, EC 2.5.1.75). Catalysed by tRNA dimethylallyltransferase: miaA (CS053_12575).
- Dimethylallyl diphosphate <=> 1-Hydroxy-2-methyl-2-butenyl 4-diphosphate. Dimethylallyl diphosphate + 2 Oxidized ferredoxin + H2O <=> 1-Hydroxy-2-methyl-2-butenyl 4-diphosphate + 2 Reduced ferredoxin + 2 H+ (R08210, EC 1.17.7.4). Catalysed by 4-hydroxy-3-methylbut-2-en-1-yl diphosphate reductase: ispH.
- Menaquinone <=> Menaquinol. Menaquinone + H+ + NADH <=> Menaquinol + NAD+ (R02964, EC 1.6.5.2). Catalysed by NAD(P)H dehydrogenase (quinone): wrbA (CS053_13810).
- Phylloquinol <=> Phylloquinone. Phylloquinone + NADH + H+ <=> Phylloquinol + NAD+ (R03816, EC 1.6.5.2). Catalysed by NAD(P)H dehydrogenase (quinone): wrbA.
- 2-Oxoglutarate <=> Succinyl-CoA. 2-Oxoglutarate + CoA + NAD+ <=> Succinyl-CoA + CO2 + NADH + H+ (R08549, EC 1.2.1.105). Catalysed by dihydrolipoyl dehydrogenase: lpdA; 2-oxoglutarate dehydrogenase E2 component (dihydrolipoamide succinyltransferase): odhB (CS053_09390).
- L-Glutamate <=> 2-Oxoglutarate. 2 L-Glutamate + NADP+ <=> L-Glutamine + 2-Oxoglutarate + NADPH + H+ (R00114, EC 1.4.1.13). Catalysed by glutamate synthase (NADPH) large chain: CS053_00640.
- L-Glutamate <=> L-Glutamyl 5-phosphate. ATP + L-Glutamate <=> ADP + L-Glutamyl 5-phosphate (R00239, EC 2.7.2.11). Catalysed by glutamate 5-kinase: proB (CS053_06230).
- L-Glutamate <=> N-Acetyl-L-glutamate. Acetyl-CoA + L-Glutamate <=> CoA + N-Acetyl-L-glutamate (R00259, EC 2.3.1.1). Catalysed by bifunctional N-acetylglutamate synthase/kinase: CS053_06200.
- N-Acetyl-L-glutamate <=> N-Acetyl-L-glutamate 5-phosphate. ATP + N-Acetyl-L-glutamate <=> ADP + N-Acetyl-L-glutamate 5-phosphate (R02649, EC 2.7.2.8). Catalysed by bifunctional N-acetylglutamate synthase/kinase: CS053_06200.
- Heme O <=> Heme A. Heme O + H2O + 2 Acceptor <=> Heme A + 2 Reduced acceptor (R07412, EC 1.17.99.9). Catalysed by heme a synthase: CS053_02725.
- 3-Phospho-D-glycerate <=> 3-Phospho-D-glyceroyl phosphate. ATP + 3-Phospho-D-glycerate <=> ADP + 3-Phospho-D-glyceroyl phosphate (R01512, EC 2.7.2.3). Catalysed by phosphoglycerate kinase: CS053_03420.
- 3-Phospho-D-glycerate <=> 3-Phosphonooxypyruvate. 3-Phospho-D-glycerate + NAD+ <=> 3-Phosphonooxypyruvate + NADH + H+ (R01513, EC 1.1.1.95). Catalysed by D-3-phosphoglycerate dehydrogenase / 2-oxoglutarate reductase: serA (CS053_05380).
- L-Serine <=> Pyruvate. L-Serine <=> Pyruvate + Ammonia (R00220, EC 4.3.1.17). Catalysed by L-serine dehydratase: CS053_14690.
- O-Phospho-L-serine <=> 3-Phosphonooxypyruvate. O-Phospho-L-serine + 2-Oxoglutarate <=> 3-Phosphonooxypyruvate + L-Glutamate (R04173, EC 2.6.1.52). Catalysed by phosphoserine aminotransferase: serC (CS053_11175).
- L-Serine <=> L-Cysteine. L-Serine + Hydrogen sulfide <=> L-Cysteine + H2O (R00891, EC 4.2.1.22). Catalysed by cystathionine beta-synthase: CS053_03450.
- L-Serine <=> L-Cystathionine. L-Serine + L-Homocysteine <=> L-Cystathionine + H2O (R01290, EC 4.2.1.22). Catalysed by cystathionine beta-synthase: CS053_03450.
- L-Cystathionine <=> L-Homocysteine. L-Cystathionine + H2O <=> L-Homocysteine + Ammonia + Pyruvate (R01286, EC 4.4.1.13). Catalysed by cysteine-S-conjugate beta-lyase: CS053_11940.
- L-Homocysteine <=> L-Methionine. 5-Methyltetrahydrofolate + L-Homocysteine <=> Tetrahydrofolate + L-Methionine (R00946, EC 2.1.1.13). Catalysed by 5-methyltetrahydrofolate--homocysteine methyltransferase: metH (CS053_08055).
- 2-(2'-Methylthio)ethylmalic acid <=> 3-(2'-Methylthio)ethylmalic acid (R08620, EC 4.2.1.170). Catalysed by 3-isopropylmalate/(R)-2-methylmalate dehydratase large subunit: leuC.
- 2-Oxo-5-methylthiopentanoic acid <=> Homomethionine. 2-Oxo-5-methylthiopentanoic acid + L-Amino acid <=> Homomethionine + 2-Oxo acid (R08622, EC 2.6.1.-). Catalysed by branched-chain amino acid aminotransferase: CS053_16525.
- L-Homocysteine <=> L-Methionine. 5-Methyltetrahydropteroyltri-L-glutamate + L-Homocysteine <=> Tetrahydropteroyltri-L-glutamate + L-Methionine (R04405, EC 2.1.1.14). Catalysed by 5-methyltetrahydropteroyltriglutamate--homocysteine methyltransferase: metE (CS053_16425).
- 2-Phospho-D-glycerate <=> 3-Phospho-D-glycerate (R01518, EC 5.4.2.11). Catalysed by 2,3-bisphosphoglycerate-dependent phosphoglycerate mutase: gpmA (CS053_02205).
- Ammonia <=> L-Glutamine. L-Glutamine + H2O <=> L-Glutamate + Ammonia (R00256, EC 6.3.5.5). Catalysed by carbamoyl-phosphate synthase large subunit: carB; carbamoyl-phosphate synthase small subunit: carA.
- L-Proline <=> (S)-1-Pyrroline-5-carboxylate. L-Proline + Quinone <=> (S)-1-Pyrroline-5-carboxylate + Hydroquinone (R01253, EC 1.5.5.2). Catalysed by RHH-type transcriptional regulator, proline utilization regulon repressor / proline dehydrogenase / delta 1-pyrroline-5-carboxylate dehydrogenase: putA (CS053_02680).
- ATP + Glycerol <=> ADP + sn-Glycerol 3-phosphate (R00847, EC 2.7.1.30). Catalysed by glycerol kinase: glpK (CS053_04770).
- CDP-diacylglycerol <=> Phosphatidylserine. CDP-diacylglycerol + L-Serine <=> CMP + Phosphatidylserine (R01800, EC 2.7.8.8). Catalysed by CDP-diacylglycerol---serine O-phosphatidyltransferase: pssA (CS053_02350); CDP-diacylglycerol---serine O-phosphatidyltransferase: pssA (CS053_14260).
- Phosphatidylserine <=> Phosphatidylethanolamine. Phosphatidylserine <=> Phosphatidylethanolamine + CO2 (R02055, EC 4.1.1.65). Catalysed by phosphatidylserine decarboxylase: psd (CS053_12345).
- Phosphatidylcholine <=> (9Z,12Z,15Z)-Octadecatrienoic acid. Phosphatidylcholine + H2O <=> 1-Acyl-sn-glycero-3-phosphocholine + (9Z,12Z,15Z)-Octadecatrienoic acid (R07859, EC 3.1.1.4). Catalysed by phospholipase A1/A2: CS053_07225.
- Phosphatidylcholine <=> (9Z,12Z,15Z)-Octadecatrienoic acid. Phosphatidylcholine + H2O <=> 2-Acyl-sn-glycero-3-phosphocholine + (9Z,12Z,15Z)-Octadecatrienoic acid (R07860, EC 3.1.1.32). Catalysed by phospholipase A1/A2: CS053_07225.
- ADP <=> ATP. ATP + NDP <=> ADP + Nucleoside triphosphate (R00331, EC 2.7.4.6). Catalysed by nucleoside-diphosphate kinase: CS053_09785.
- S-Adenosylmethioninamine + Putrescine <=> Spermidine. S-Adenosylmethioninamine + Putrescine <=> 5'-Methylthioadenosine + Spermidine (R01920, EC 2.5.1.16). Catalysed by spermidine synthase: speE (CS053_18215).
- L-Ornithine <=> L-Proline. L-Ornithine <=> L-Proline + Ammonia (R00671, EC 4.3.1.12). Catalysed by ornithine cyclodeaminase: CS053_10430.
- sn-Glycerol 3-phosphate <=> 1-Acyl-sn-glycerol 3-phosphate. sn-Glycerol 3-phosphate + Acyl-CoA <=> 1-Acyl-sn-glycerol 3-phosphate + CoA (R00851, EC 2.3.1.15). Catalysed by glycerol-3-phosphate O-acyltransferase: plsB (CS053_02460).
- 2-Polyprenyl-6-methoxyphenol <=> 2-Polyprenyl-6-methoxy-1,4-benzoquinone. 2-Polyprenyl-6-methoxyphenol + Oxygen <=> 2-Polyprenyl-6-methoxy-1,4-benzoquinone + H2O (R08773, EC 1.14.13.-). Catalysed by 2-octaprenyl-6-methoxyphenol hydroxylase: ubiH.
- 2-Polyprenyl-6-methoxy-1,4-benzoquinone <=> 2-Polyprenyl-3-methyl-6-methoxy-1,4-benzoquinone. 2-Polyprenyl-6-methoxy-1,4-benzoquinone + S-Adenosyl-L-methionine <=> 2-Polyprenyl-3-methyl-6-methoxy-1,4-benzoquinone + S-Adenosyl-L-homocysteine (R08774). Catalysed by demethylmenaquinone methyltransferase / 2-methoxy-6-polyprenyl-1,4-benzoquinol methylase: ubiE.
- 2-Polyprenyl-3-methyl-6-methoxy-1,4-benzoquinone <=> 2-Polyprenyl-3-methyl-5-hydroxy-6-methoxy-1,4-benzoquinone. 2-Polyprenyl-3-methyl-6-methoxy-1,4-benzoquinone + Reduced acceptor + Oxygen <=> 2-Polyprenyl-3-methyl-5-hydroxy-6-methoxy-1,4-benzoquinone + Acceptor + H2O (R08775, EC 1.14.13.-). Catalysed by 3-demethoxyubiquinol 3-hydroxylase: coq7.
- D-Glyceraldehyde 3-phosphate <=> Glycerone phosphate (R01015, EC 5.3.1.1). Catalysed by triosephosphate isomerase (TIM): CS053_11055.
- D-Glyceraldehyde 3-phosphate <=> 3-Phospho-D-glyceroyl phosphate. D-Glyceraldehyde 3-phosphate + Orthophosphate + NAD+ <=> 3-Phospho-D-glyceroyl phosphate + NADH + H+ (R01061, EC 1.2.1.12). Catalysed by glyceraldehyde 3-phosphate dehydrogenase (phosphorylating): gap (CS053_15600).
- D-Glyceraldehyde 3-phosphate + D-Fructose 6-phosphate <=> D-Erythrose 4-phosphate + D-Xylulose 5-phosphate. D-Fructose 6-phosphate + D-Glyceraldehyde 3-phosphate <=> D-Erythrose 4-phosphate + D-Xylulose 5-phosphate (R01067, EC 2.2.1.1). Catalysed by transketolase: tkt (CS053_10310), tkt (CS053_15555).
- D-Glyceraldehyde 3-phosphate + Sedoheptulose 7-phosphate <=> D-Xylulose 5-phosphate + D-Ribose 5-phosphate. Sedoheptulose 7-phosphate + D-Glyceraldehyde 3-phosphate <=> D-Ribose 5-phosphate + D-Xylulose 5-phosphate (R01641, EC 2.2.1.1). Catalysed by transketolase: tkt.
- D-Ribose 5-phosphate <=> D-Ribulose 5-phosphate (R01056, EC 5.3.1.6). Catalysed by ribose 5-phosphate isomerase A: rpiA (CS053_15335).
- D-Glyceraldehyde 3-phosphate + Sedoheptulose 7-phosphate <=> D-Erythrose 4-phosphate + D-Fructose 6-phosphate. Sedoheptulose 7-phosphate + D-Glyceraldehyde 3-phosphate <=> D-Erythrose 4-phosphate + D-Fructose 6-phosphate (R08575, EC 2.2.1.2). Catalysed by transaldolase: tal (CS053_02045), tal (CS053_10320).
- D-Fructose 6-phosphate <=> D-Fructose 1,6-bisphosphate. D-Fructose 1,6-bisphosphate + H2O <=> D-Fructose 6-phosphate + Orthophosphate (R00762, EC 3.1.3.11). Catalysed by fructose-1,6-bisphosphatase I: CS053_00390.
- 2-Oxoadipate <=> Glutaryl-CoA. 2-Oxoadipate + CoA + NAD+ <=> Glutaryl-CoA + CO2 + NADH + H+ (R01933, EC 1.2.1.-). Catalysed by dihydrolipoyl dehydrogenase: lpdA; 2-oxoglutarate dehydrogenase E2 component (dihydrolipoamide succinyltransferase): odhB.
- Glutaryl-CoA <=> Crotonoyl-CoA. Glutaryl-CoA + Electron-transferring flavoprotein <=> Crotonoyl-CoA + Reduced electron-transferring flavoprotein + CO2 (R02488, EC 1.3.8.6). Catalysed by glutaryl-CoA dehydrogenase: CS053_08115.
- Indole <=> L-Tryptophan. L-Serine + Indole <=> L-Tryptophan + H2O (R00674, EC 4.2.1.20). Catalysed by tryptophan synthase alpha chain: CS053_12285; tryptophan synthase beta chain: trpB.
- S-Adenosyl-L-methionine <=> S-Adenosylmethioninamine. S-Adenosyl-L-methionine + H+ <=> S-Adenosylmethioninamine + CO2 (R00178, EC 4.1.1.50). Catalysed by S-adenosylmethionine decarboxylase: speD (CS053_15365).
- L-Arginine <=> Urea + L-Ornithine. L-Arginine + H2O <=> L-Ornithine + Urea (R00551, EC 3.5.3.1). Catalysed by arginase: rocF (CS053_15700).
- L-Arginine <=> Agmatine. L-Arginine <=> Agmatine + CO2 (R00566, EC 4.1.1.19). Catalysed by arginine decarboxylase: speA (CS053_18210).
- Isocitrate <=> 2-Oxoglutarate. Isocitrate + NAD+ <=> 2-Oxoglutarate + CO2 + NADH + H+ (R00709, EC 1.1.1.41). Catalysed by isocitrate dehydrogenase (NAD+): CS053_07480.
- Isocitrate <=> Oxalosuccinate. Isocitrate + NADP+ <=> Oxalosuccinate + NADPH + H+ (R01899, EC 1.1.1.42). Catalysed by isocitrate dehydrogenase: CS053_17470.
- Oxalosuccinate <=> 2-Oxoglutarate. Oxalosuccinate <=> 2-Oxoglutarate + CO2 (R00268, EC 1.1.1.42). Catalysed by isocitrate dehydrogenase: CS053_17470.
- D-Glucose 1-phosphate <=> alpha-D-Glucose 6-phosphate (R00959, EC 5.4.2.2). Catalysed by phosphoglucomutase: CS053_10315.
- beta-D-Glucose 6-phosphate <=> D-Glucono-1,5-lactone 6-phosphate. beta-D-Glucose 6-phosphate + NADP+ <=> D-Glucono-1,5-lactone 6-phosphate + NADPH + H+ (R02736, EC 1.1.1.363, 1.1.1.49). Catalysed by glucose-6-phosphate 1-dehydrogenase: zwf (CS053_00100), zwf (CS053_02060).
- D-Glucono-1,5-lactone 6-phosphate <=> 6-Phospho-D-gluconate. D-Glucono-1,5-lactone 6-phosphate + H2O <=> 6-Phospho-D-gluconate (R02035, EC 3.1.1.31). Catalysed by 6-phosphogluconolactonase: pgl (CS053_00095), pgl (CS053_02070).
- 6-Phospho-D-gluconate <=> D-Ribulose 5-phosphate. 6-Phospho-D-gluconate + NADP+ <=> D-Ribulose 5-phosphate + CO2 + NADPH + H+ (R01528, EC 1.1.1.44). Catalysed by 6-phosphogluconate dehydrogenase: gnd (CS053_02055).
- 6-Phospho-D-gluconate <=> D-Ribulose 5-phosphate. 6-Phospho-D-gluconate + NAD+ <=> D-Ribulose 5-phosphate + CO2 + NADH + H+ (R10221, EC 1.1.1.343). Catalysed by 6-phosphogluconate dehydrogenase: gnd.
- beta-D-Glucose 6-phosphate <=> D-Glucono-1,5-lactone 6-phosphate. beta-D-Glucose 6-phosphate + NAD+ <=> D-Glucono-1,5-lactone 6-phosphate + NADH + H+ (R10907, EC 1.1.1.363). Catalysed by glucose-6-phosphate 1-dehydrogenase: zwf.
- D-Glucose 1-phosphate <=> D-Glucose 6-phosphate (R08639, EC 5.4.2.2). Catalysed by phosphoglucomutase: CS053_10315.
- D-Glucose 6-phosphate <=> D-Glucose. ATP + D-Glucose <=> ADP + D-Glucose 6-phosphate (R00299, EC 2.7.1.2). Catalysed by glucokinase: glk (CS053_02585).
- D-Gluconic acid <=> 6-Phospho-D-gluconate. ATP + D-Gluconic acid <=> ADP + 6-Phospho-D-gluconate (R01737, EC 2.7.1.12). Catalysed by gluconokinase: CS053_00825.
- Starch <=> Maltose + Dextrin. Starch <=> Dextrin + Maltose (R02112, EC 3.2.1.1). Catalysed by alpha-amylase: CS053_01010; alpha-amylase: CS053_02080.
- Maltodextrin <=> Maltose. Maltodextrin + H2O <=> Maltose (R11262, EC 3.2.1.1). Catalysed by alpha-amylase: CS053_01010; alpha-amylase: CS053_02080.
- O-Succinyl-L-homoserine <=> Succinate + L-Cystathionine. O-Succinyl-L-homoserine + L-Cysteine <=> L-Cystathionine + Succinate (R03260, EC 2.5.1.48). Catalysed by cystathionine gamma-synthase: metB (CS053_16550).
- Succinate <=> Succinyl-CoA. ATP + Succinate + CoA <=> ADP + Orthophosphate + Succinyl-CoA (R00405, EC 6.2.1.5). Catalysed by succinyl-CoA synthetase alpha subunit: sucD (CS053_04115); succinyl-CoA synthetase beta subunit: sucC (CS053_04110).
- Succinate <=> Fumarate. Quinone + Succinate <=> Hydroquinone + Fumarate (R02164, EC 1.3.5.1). Catalysed by succinate dehydrogenase flavoprotein subunit: CS053_08995; succinate dehydrogenase cytochrome b subunit: sdhC (CS053_08985); succinate dehydrogenase membrane anchor subunit: sdhD (CS053_08990).
- L-Threonine <=> Glycine. L-Threonine <=> Glycine + Acetaldehyde (R00751, EC 4.1.2.48). Catalysed by threonine aldolase: ltaE (CS053_14620).
- beta-Citronellol <=> (R)-(+)-Citronellal. beta-Citronellol + NAD+ <=> (R)-(+)-Citronellal + NADH + H+ (R10125, EC 1.1.1.-). Catalysed by citronellol/citronellal dehydrogenase: CS053_05350.
- Penicillin <=> Penicilloic acid. Penicillin + H2O <=> Penicilloic acid (R06363, EC 3.5.2.6). Catalysed by beta-lactamase class A: bla (CS053_17460).
- Aminofructose 6-phosphate <=> Iminoerythrose 4-phosphate. Aminofructose 6-phosphate + D-Ribose 5-phosphate <=> Iminoerythrose 4-phosphate + Sedoheptulose 7-phosphate (R06590, EC 2.2.1.1). Catalysed by transketolase: tkt.
- IMP <=> 1-(5'-Phosphoribosyl)-5-formamido-4-imidazolecarboxamide. IMP + H2O <=> 1-(5'-Phosphoribosyl)-5-formamido-4-imidazolecarboxamide (R01127, EC 3.5.4.10). Catalysed by phosphoribosylaminoimidazolecarboxamide formyltransferase / IMP cyclohydrolase: purH (CS053_16945).
- IMP <=> Xanthosine 5'-phosphate. IMP + NAD+ + H2O <=> Xanthosine 5'-phosphate + NADH + H+ (R01130, EC 1.1.1.205). Catalysed by IMP dehydrogenase: guaB (CS053_09835).
- Xanthosine 5'-phosphate <=> Xanthosine. Xanthosine 5'-phosphate + H2O <=> Xanthosine + Orthophosphate (R02719, EC 3.1.3.5). Catalysed by 5'-nucleotidase: CS053_08095; 5'/3'-nucleotidase: surE (CS053_11305).
- Sulfate <=> Adenylyl sulfate. ATP + Sulfate <=> Diphosphate + Adenylyl sulfate (R00529, EC 2.7.7.4). Catalysed by bifunctional enzyme CysN/CysC: cysN (CS053_03640); sulfate adenylyltransferase subunit 2: cysD (CS053_03635).
- L-Asparagine <=> L-Aspartate. ATP + L-Aspartate + L-Glutamine + H2O <=> AMP + Diphosphate + L-Asparagine + L-Glutamate (R00578, EC 6.3.5.4). Catalysed by asparagine synthase (glutamine-hydrolysing): CS053_11630, CS053_14780.
- 5-Phosphoribosylamine <=> 5-Phospho-alpha-D-ribose 1-diphosphate. 5-Phosphoribosylamine + Diphosphate + L-Glutamate <=> L-Glutamine + 5-Phospho-alpha-D-ribose 1-diphosphate + H2O (R01072, EC 2.4.2.14). Catalysed by amidophosphoribosyltransferase: purF (CS053_11530).
- L-Leucine <=> 4-Methyl-2-oxopentanoate. L-Leucine + 2-Oxoglutarate <=> 4-Methyl-2-oxopentanoate + L-Glutamate (R01090, EC 2.6.1.42). Catalysed by branched-chain amino acid aminotransferase: CS053_16525.
- Butanoyl-CoA <=> Crotonoyl-CoA. Butanoyl-CoA + NAD+ <=> Crotonoyl-CoA + NADH + H+ (R01171, EC 1.3.1.44). Catalysed by enoyl-[acyl-carrier protein] reductase / trans-2-enoyl-CoA reductase (NAD+): CS053_10450.
- alpha-D-Glucose <=> beta-D-Glucose (R01602, EC 5.1.3.3). Catalysed by aldose 1-epimerase: CS053_07775, CS053_18020.
- beta-D-Glucose <=> beta-D-Glucose 6-phosphate. ATP + beta-D-Glucose <=> ADP + beta-D-Glucose 6-phosphate (R01600, EC 2.7.1.2). Catalysed by glucokinase: glk.
- alpha-D-Glucose <=> alpha-D-Glucose 6-phosphate. ATP + alpha-D-Glucose <=> ADP + alpha-D-Glucose 6-phosphate (R01786, EC 2.7.1.2). Catalysed by glucokinase: glk.
- (S)-3-Hydroxybutanoyl-CoA <=> Acetoacetyl-CoA. (S)-3-Hydroxybutanoyl-CoA + NAD+ <=> Acetoacetyl-CoA + NADH + H+ (R01975, EC 1.1.1.35). Catalysed by 3-hydroxyacyl-CoA dehydrogenase / enoyl-CoA hydratase / 3-hydroxybutyryl-CoA epimerase: CS053_14030.
- N-Acetylornithine <=> N-Acetyl-L-glutamate 5-semialdehyde. N-Acetylornithine + 2-Oxoglutarate <=> N-Acetyl-L-glutamate 5-semialdehyde + L-Glutamate (R02283, EC 2.6.1.11). Catalysed by acetylornithine/N-succinyldiaminopimelate aminotransferase: CS053_16615.
- Prunasin <=> Mandelonitrile. Prunasin + H2O <=> Mandelonitrile + D-Glucose (R02558, EC 3.2.1.21). Catalysed by beta-glucosidase: CS053_17660; beta-glucosidase: CS053_01680.
- Prunasin <=> Amygdalin. Prunasin + D-Glucose <=> Amygdalin + H2O (R02985, EC 3.2.1.21). Catalysed by beta-glucosidase: CS053_17660; beta-glucosidase: CS053_01680.
- (S)-3-Hydroxybutanoyl-CoA <=> Crotonoyl-CoA. (S)-3-Hydroxybutanoyl-CoA <=> Crotonoyl-CoA + H2O (R03026, EC 4.2.1.17). Catalysed by 3-hydroxyacyl-CoA dehydrogenase / enoyl-CoA hydratase / 3-hydroxybutyryl-CoA epimerase: CS053_14030.
- Links (S)-2-Methylbutanoyl-CoA and CoA. (S)-2-Methylbutanoyl-CoA + Enzyme N6-(dihydrolipoyl)lysine <=> CoA + [Dihydrolipoyllysine-residue (2-methylpropanoyl)transferase] S-(2-methylbutanoyl)dihydrolipoyllysine (R03174, EC 2.3.1.168). Catalysed by 2-oxoisovalerate dehydrogenase E2 component (dihydrolipoyl transacylase): CS053_16085.
- 5-Phosphoribosylamine <=> 5'-Phosphoribosylglycinamide. ATP + 5-Phosphoribosylamine + Glycine <=> ADP + Orthophosphate + 5'-Phosphoribosylglycinamide (R04144, EC 6.3.4.13). Catalysed by phosphoribosylamine---glycine ligase: purD (CS053_01315).
- 5'-Phosphoribosylglycinamide <=> 5'-Phosphoribosyl-N-formylglycinamide. 10-Formyltetrahydrofolate + 5'-Phosphoribosylglycinamide <=> Tetrahydrofolate + 5'-Phosphoribosyl-N-formylglycinamide (R04325, EC 2.1.2.2). Catalysed by phosphoribosylglycinamide formyltransferase 1: CS053_14135.
- 5'-Phosphoribosyl-N-formylglycinamide <=> 2-(Formamido)-N1-(5'-phosphoribosyl)acetamidine. ATP + 5'-Phosphoribosyl-N-formylglycinamide + L-Glutamine + H2O <=> ADP + Orthophosphate + 2-(Formamido)-N1-(5'-phosphoribosyl)acetamidine + L-Glutamate (R04463, EC 6.3.5.3). Catalysed by phosphoribosylformylglycinamidine synthase: purL (CS053_14585).
- 2-(Formamido)-N1-(5'-phosphoribosyl)acetamidine <=> Aminoimidazole ribotide. ATP + 2-(Formamido)-N1-(5'-phosphoribosyl)acetamidine <=> ADP + Orthophosphate + Aminoimidazole ribotide (R04208, EC 6.3.3.1). Catalysed by phosphoribosylformylglycinamidine cyclo-ligase: purM (CS053_14130).
- Aminoimidazole ribotide <=> 5-Carboxyamino-1-(5-phospho-D-ribosyl)imidazole. ATP + Aminoimidazole ribotide + HCO3- <=> ADP + Orthophosphate + 5-Carboxyamino-1-(5-phospho-D-ribosyl)imidazole (R07404, EC 6.3.4.18). Catalysed by 5-(carboxyamino)imidazole ribonucleotide synthase: CS053_04480.
- 5-Carboxyamino-1-(5-phospho-D-ribosyl)imidazole <=> 1-(5-Phospho-D-ribosyl)-5-amino-4-imidazolecarboxylate (R07405, EC 5.4.99.18). Catalysed by 5-(carboxyamino)imidazole ribonucleotide mutase: purE (CS053_04475).
- 1-(5'-Phosphoribosyl)-5-amino-4-(N-succinocarboxamide)-imidazole <=> 1-(5'-Phosphoribosyl)-5-amino-4-imidazolecarboxamide. 1-(5'-Phosphoribosyl)-5-amino-4-(N-succinocarboxamide)-imidazole <=> Fumarate + 1-(5'-Phosphoribosyl)-5-amino-4-imidazolecarboxamide (R04559, EC 4.3.2.2). Catalysed by adenylosuccinate lyase: purB (CS053_09415).
- 1-(5'-Phosphoribosyl)-5-amino-4-imidazolecarboxamide <=> 1-(5'-Phosphoribosyl)-5-formamido-4-imidazolecarboxamide. 10-Formyltetrahydrofolate + 1-(5'-Phosphoribosyl)-5-amino-4-imidazolecarboxamide <=> Tetrahydrofolate + 1-(5'-Phosphoribosyl)-5-formamido-4-imidazolecarboxamide (R04560, EC 2.1.2.3). Catalysed by phosphoribosylaminoimidazolecarboxamide formyltransferase / IMP cyclohydrolase: purH.
- 5'-Phosphoribosylglycinamide <=> 5'-Phosphoribosyl-N-formylglycinamide. Formate + ATP + 5'-Phosphoribosylglycinamide <=> ADP + Orthophosphate + 5'-Phosphoribosyl-N-formylglycinamide (R06974, EC 6.3.1.21). Catalysed by phosphoribosylglycinamide formyltransferase 2: purT (CS053_12960).
- (2S,3S)-3-Hydroxy-2-methylbutanoyl-CoA <=> 2-Methylacetoacetyl-CoA. (2S,3S)-3-Hydroxy-2-methylbutanoyl-CoA + NAD+ <=> 2-Methylacetoacetyl-CoA + NADH + H+ (R04203, EC 1.1.1.35). Catalysed by 3-hydroxyacyl-CoA dehydrogenase / enoyl-CoA hydratase / 3-hydroxybutyryl-CoA epimerase: CS053_14030.
- (2S,3S)-3-Hydroxy-2-methylbutanoyl-CoA <=> 2-Methylbut-2-enoyl-CoA. (2S,3S)-3-Hydroxy-2-methylbutanoyl-CoA <=> 2-Methylbut-2-enoyl-CoA + H2O (R04204, EC 4.2.1.17). Catalysed by 3-hydroxyacyl-CoA dehydrogenase / enoyl-CoA hydratase / 3-hydroxybutyryl-CoA epimerase: CS053_14030.
- 2-Octaprenyl-6-methoxy-1,4-benzoquinone <=> 2-Octaprenyl-3-methyl-6-methoxy-1,4-benzoquinone. 2-Octaprenyl-6-methoxy-1,4-benzoquinone + S-Adenosyl-L-methionine <=> 2-Octaprenyl-3-methyl-6-methoxy-1,4-benzoquinone + S-Adenosyl-L-homocysteine (R04990). Catalysed by demethylmenaquinone methyltransferase / 2-methoxy-6-polyprenyl-1,4-benzoquinol methylase: ubiE.
- 2-Octaprenyl-3-methyl-5-hydroxy-6-methoxy-1,4-benzoquinone <=> Ubiquinone-8. 2-Octaprenyl-3-methyl-5-hydroxy-6-methoxy-1,4-benzoquinone + S-Adenosyl-L-methionine <=> Ubiquinone-8 + S-Adenosyl-L-homocysteine (R05614, EC 2.1.1.64). Catalysed by 2-polyprenyl-6-hydroxyphenyl methylase / 3-demethylubiquinone-9 3-methyltransferase: ubiG.
- UDP-glucose <=> D-Glucose 1-phosphate. UTP + D-Glucose 1-phosphate <=> Diphosphate + UDP-glucose (R00289, EC 2.7.7.9). Catalysed by UTP--glucose-1-phosphate uridylyltransferase: galU (CS053_09645).
- UDP-glucose <=> Amylose. UDP-glucose + Amylose <=> UDP + Amylose (R00292, EC 2.4.1.11). Catalysed by glycogen synthase: CS053_02075.
- Sucrose <=> D-Fructose. Sucrose + H2O <=> D-Fructose + D-Glucose (R00801, EC 3.2.1.20). Catalysed by alpha-glucosidase: CS053_01005.
- (S)-3-Methyl-2-oxopentanoic acid + Enzyme N6-(lipoyl)lysine <=> [Dihydrolipoyllysine-residue (2-methylpropanoyl)transferase] S-(2-methylbutanoyl)dihydrolipoyllysine + CO2 (R04225, EC 1.2.4.4). Catalysed by 2-oxoisovalerate dehydrogenase E1 component subunit alpha: pdhA (CS053_16075); 2-oxoisovalerate dehydrogenase E1 component subunit beta: CS053_16080.
- Enzyme N6-(dihydrolipoyl)lysine + NAD+ <=> Enzyme N6-(lipoyl)lysine + NADH + H+ (R07618, EC 1.8.1.4). Catalysed by dihydrolipoyl dehydrogenase: lpdA.

[Modules complete in this genome]
- Tryptophan biosynthesis, chorismate => tryptophan (M00023)
- Phenylalanine biosynthesis, chorismate => phenylpyruvate => phenylalanine (M00024)
- Riboflavin biosynthesis, plants and bacteria, GTP => riboflavin/FMN/FAD (M00125)
- Histidine biosynthesis, PRPP => histidine (M00026)
- Glyoxylate cycle (M00012)
- Pantothenate biosynthesis, valine/L-aspartate => pantothenate (M00119)
- Leucine biosynthesis, 2-oxoisovalerate => 2-oxoisocaproate (M00432)
- dTDP-L-Rha biosynthesis, Glc-1P => dTDP-L-Rha (M00793)
